Path2Models BMID000000142608: Pentose phosphate pathway
Organism: Listeria monocytogenes 07PF0776
19 reactions and 33 genes.
The model assigns no subsystems; reactions are grouped by the KEGG pathway of their KEGG reaction, so a group may be only a fragment of its pathway. Arrows are two-way because the pipeline did not curate directions.

reaction | equation | compartment | EC | gene rule | PMID
MNXR2184_i: D-fructose-1,6-bisphosphate D-glyceraldehyde-3-phosphate-lyase (glycerone-phosphate-forming) | D-fructofuranose 1,6-bisphosphate(4-) ⇌ D-glyceraldehyde 3-phosphate + glycerone phosphate | intracellular | 4.1.2.13 | MUO_01985 or MUO_10950 or MUO_10955 or MUO_12760 | -
MNXR1794_i: 2-deoxy-D-ribose-5-phosphate acetaldehyde-lyase (D-glyceraldehyde-3-phosphate-forming) | D-glyceraldehyde 3-phosphate + acetaldehyde ⇌ 2-deoxy-D-ribofuranose 5-phosphate(2-) | intracellular | 4.1.2.4 | MUO_10195 | -
MNXR4396_i: 2-deoxy-D-ribose 1-phosphate 1,5-phosphomutase | 2-deoxy-alpha-D-ribose 1-phosphate(2-) ⇌ 2-deoxy-D-ribofuranose 5-phosphate(2-) | intracellular | 5.4.2.7 | MUO_10025 | -
MNXR56324_i: Sedoheptulose-7-phosphate:D-glyceraldehyde-3-phosphate glycolaldehyde transferase | sedoheptulose 7-phosphate(2-) + D-glyceraldehyde 3-phosphate ⇌ D-xylulose 5-phosphate(2-) + D-ribose 5-phosphate | intracellular | 2.2.1.1 | MUO_01895 or MUO_05435 or MUO_05440 or MUO_06750 or MUO_13315 | -
MNXR55861_i: ATP:D-ribose-5-phosphate diphosphotransferase | H(+) + AMP + 5-phosphoribosyl diphosphate ⇌ ATP + D-ribose 5-phosphate | intracellular | 2.7.6.1 | MUO_01140 or MUO_02800 | -
MNXR55844_i: D-Ribose 1,5-phosphomutase | alpha-D-ribose 1-phosphate(2-) ⇌ D-ribose 5-phosphate | intracellular | 5.4.2.2, 5.4.2.7 | MUO_10025 or MUO_12355 | -
MNXR55894_i: D-ribose-5-phosphate aldose-ketose-isomerase | D-ribulose 5-phosphate(2-) ⇌ D-ribose 5-phosphate | intracellular | 5.3.1.20, 5.3.1.6 | MUO_01910 or MUO_02745 or MUO_05150 or MUO_13325 or MUO_13385 | -
MNXR4653_i: D-Ribulose-5-phosphate 3-epimerase | D-xylulose 5-phosphate(2-) ⇌ D-ribulose 5-phosphate(2-) | intracellular | 5.1.3.1 | MUO_02750 or MUO_02780 or MUO_09335 or MUO_13310 or MUO_13320 | -
MNXR2793_i: 6-phospho-D-gluconate:NADP+ 2-oxidoreductase (decarboxylating) | CO(2) + D-ribulose 5-phosphate(2-) + NADPH ⇌ 6-phosphonatooxy-D-gluconate + NADP(+) | intracellular | 1.1.1.-, 1.1.1.44 | MUO_07105 | -
MNXR4190_i: 6-Phospho-D-glucono-1,5-lactone lactonohydrolase | H2O + 6-O-phosphono-D-glucono-1,5-lactone ⇌ H(+) + 6-phosphonatooxy-D-gluconate | intracellular | 3.1.1.31 | MUO_03040 | -
MNXR2794_i: ATP:D-Gluconate 6-phosphotransferase | H(+) + 6-phosphonatooxy-D-gluconate + ADP ⇌ ATP + D-gluconate | intracellular | 2.7.1.12 | MUO_13580 | -
MNXR2456_i: D-glucose-6-phosphate:NADP+ 1-oxidoreductase | H(+) + 6-O-phosphono-D-glucono-1,5-lactone + NADPH ⇌ NADP(+) + beta-D-glucose 6-phosphate(2-) | intracellular | 1.1.1.49 | MUO_10110 | -
MNXR6501_i: alpha-D-Glucose 6-phosphate ketol-isomerase | alpha-D-glucose 6-phosphate(2-) ⇌ beta-D-glucose 6-phosphate(2-) | intracellular | 5.1.3.15, 5.3.1.9 | MUO_11820 | -
MNXR35646_i: D-Fructose 6-phosphate:D-glyceraldehyde-3-phosphate glycolaldehyde transferase | D-xylulose 5-phosphate(2-) + D-erythrose 4-phosphate(2-) ⇌ D-glyceraldehyde 3-phosphate + beta-D-fructofuranose 6-phosphate(2-) | intracellular | 2.2.1.1 | MUO_01895 or MUO_05435 or MUO_05440 or MUO_06750 or MUO_13315 | -
MNXR35645_i: sedoheptulose-7-phosphate:D-glyceraldehyde-3-phosphate glyceronetransferase | D-erythrose 4-phosphate(2-) + beta-D-fructofuranose 6-phosphate(2-) ⇌ sedoheptulose 7-phosphate(2-) + D-glyceraldehyde 3-phosphate | intracellular | 2.2.1.2 | MUO_01900 or MUO_13775 | -
MNXR39694_i: ATP:D-fructose-6-phosphate 1-phosphotransferase | H(+) + D-fructofuranose 1,6-bisphosphate(4-) + ADP ⇌ ATP + beta-D-fructofuranose 6-phosphate(2-) | intracellular | 2.7.1.11 | MUO_08085 or MUO_04410 | -
MNXR39683_i: D-Fructose-1,6-bisphosphate 1-phosphohydrolase | H2O + D-fructofuranose 1,6-bisphosphate(4-) ⇌ beta-D-fructofuranose 6-phosphate(2-) + phosphate | intracellular | 3.1.3.11 | MUO_04410 or MUO_08085 | -
MNXR35757_i: alpha-D-Glucose 6-phosphate ketol-isomerase | beta-D-fructofuranose 6-phosphate(2-) ⇌ alpha-D-glucose 6-phosphate(2-) | intracellular | 5.3.1.9 | MUO_11820 | -
MNXR39702_i: ADP:D-fructose-6-phosphate 1-phosphotransferase | H(+) + AMP + D-fructofuranose 1,6-bisphosphate(4-) ⇌ ADP + beta-D-fructofuranose 6-phosphate(2-) | intracellular | 2.7.1.146 | MUO_04410 or MUO_08085 | -

Genes: MUO_01985, MUO_10950, MUO_10955, MUO_12760, MUO_08085, MUO_04410, MUO_11820, MUO_10025, MUO_10195, MUO_01140, MUO_02800, MUO_12355, MUO_01895, MUO_05435, MUO_05440, MUO_06750, MUO_13315, MUO_01910, MUO_02745, MUO_05150, MUO_13325, MUO_13385, MUO_02750, MUO_02780, MUO_09335, MUO_13310, MUO_13320, MUO_07105, MUO_03040, MUO_10110, MUO_13580, MUO_01900, MUO_13775